761 (emmaatlls/git_repository_emma): Metabolite Repair
Organism: an organism or community that the file does not name
6 reactions and 1 gene.
The model file names no subsystems; reactions are grouped by the subsystem or pathway that their identifiers have in BiGG, VMH, KEGG or MetaCyc, so a group may be only a fragment of its pathway.

1. NADH hydratase
   H2O + NADH → (R)-NADHX  (cytosol)
   Genes: none (spontaneous)

2. NADHX epimerase
   Adenosine 5'-(3-{5-[(2S)-5-carbamoyl-2-hydroxy-3,4-dihydropyridin-1-yl]-5-deoxy-?-D-ribofuranosyl} dihydrogen diphosphate) ⇌ (R)-NADHX  (cytosol)
   Genes: CMKDEE_02019

3. NADHX dehydratase
   ADP + Adenosine 5'-(3-{5-[(2S)-5-carbamoyl-2-hydroxy-3,4-dihydropyridin-1-yl]-5-deoxy-?-D-ribofuranosyl} dihydrogen diphosphate) → AMP + H+ + NADH + Phosphate  (cytosol)
   Genes: CMKDEE_02019

4. NADPH hydratase
   H2O + NADPH → (R)-NADPHX  (cytosol)
   Genes: none (spontaneous)

5. NADPHX epimerase
   (R)-NADPHX ⇌ (S)-NADPHX  (cytosol)
   Genes: CMKDEE_02019

6. NADPHX dehydratase
   ADP + (S)-NADPHX → AMP + H+ + NADPH + Phosphate  (cytosol)
   Genes: CMKDEE_02019